Anaerotruncus colihominis DSM 17241 (cgj-tang/MAMBO_MCMC_run): Methionine and cysteine metabolism
Organism: Anaerotruncus colihominis DSM 17241
5 reactions and 9 genes.
The model file names no subsystems; reactions are grouped by the subsystem or pathway that their identifiers have in BiGG, VMH, KEGG or MetaCyc, so a group may be only a fragment of its pathway.

1. S-adenosylhomocysteine nucleosidase reversible, EC 3.2.2.9
   S-Adenosyl-L-homocysteine + H2O <=> Adenine + S-Ribosyl-L-homocysteine  (cytosol)
   Genes: 0000000.0.peg.2509 [g66]

2. 5-MethyltetrahydrofolateL-homocysteine S-methyltransferase, EC 2.1.1.13
   5-Methyltetrahydrofolate + L-homocysteine <=> H+ + L-methionine + 5,6,7,8-Tetrahydrofolate  (cytosol)
   Genes: 445972.6.peg.3249 [g449]

3. Serine acetyltransferase (EC 2.3.1.30)
   Acetyl-CoA + L-serine => O-Acetyl-L-serine + CoA  (cytosol)
   Genes: 445972.6.peg.3022 [g583] or 445972.6.peg.3271 [g584] or 445972.6.peg.763 [g585]

4. cysteine synthase (Thiosulfate), EC 2.5.1.47
   O-Acetyl-L-serine + Reduced thioredoxin + thiosulfate(2-) <=> acetate + L-cysteine + H+ + Sulfite + Oxidized thioredoxin  (cytosol)
   Genes: 445972.6.peg.2841 [g161] or 445972.6.peg.782 [g162]

5. L-serine ammonia-lyase Glycine, serine and threonine metabolism EC:4.3.1.17
   L-serine => Ammonium + pyruvate  (cytosol)
   Genes: 0000000.0.peg.660 [g780] and 0000000.0.peg.661 [g781]

Genes: 0000000.0.peg.2509, 445972.6.peg.2841, 445972.6.peg.782, 445972.6.peg.3249, 445972.6.peg.3022, 445972.6.peg.3271, 445972.6.peg.763, 0000000.0.peg.660, 0000000.0.peg.661